output_orthofinder_from_CFT073 (PaulineGHG/aucomana): 1,3-propanediol biosynthesis (engineered)
Organism: an organism or community that the file does not name
4 reactions and 6 genes.

- D-glucopyranose + ATP → D-glucopyranose 6-phosphate + ADP + H+ in the cytosol. Glucokinase, encoded by UTI89_C2720.
- D-glucopyranose 6-phosphate ⇌ β-D-fructofuranose 6-phosphate in the cytosol. Glucose-6-phosphate isomerase, encoded by UTI89_C4593.
- ATP + β-D-fructofuranose 6-phosphate → H+ + ADP + β-D-fructose 1,6-bisphosphate in the cytosol. 6-phosphofructokinase isozyme 2, encoded by (UTI89_C1916) or (UTI89_C4499).
- β-D-fructose 1,6-bisphosphate ⇌ glycerone phosphate + D-glyceraldehyde 3-phosphate in the cytosol. Fructose-bisphosphate aldolase class II, encoded by (UTI89_C3308) or (UTI89_C2371).